Glycolysis / Gluconeogenesis in Lactobacillus johnsonii
Subsystem of Lactobacillus johnsonii strain 770_LJOH (Tjmoutinho/Lactobacillus), a genome-scale metabolic model of Lactobacillus johnsonii. It holds 17 reactions and 26 genes.
The model file names no subsystems; reactions are grouped by the subsystem or pathway that their identifiers have in BiGG, VMH, KEGG or MetaCyc, so a group may be only a fragment of its pathway.

1. ATP:oxaloacetate carboxy-lyase (transphosphorylating;phosphoenolpyruvate-forming), EC 4.1.1.49
   ATP + Oxaloacetate => ADP + CO2 + Phosphoenolpyruvate  (cytosol)
   Genes: 33959_._145_._peg_._1131

2. ITP:oxaloacetate carboxy-lyase (adding ITP; phosphoenolpyruvate-forming), EC 4.1.1.32
   Oxaloacetate + ITP <=> CO2 + Phosphoenolpyruvate + IDP  (cytosol)
   Genes: 33959_._145_._peg_._1371

3. ATP:pyruvate 2-O-phosphotransferase, EC 2.7.1.40
   ATP + Pyruvate <=> ADP + Phosphoenolpyruvate + H+  (cytosol)
   Genes: 33959_._145_._peg_._783

4. 2-phospho-D-glycerate hydro-lyase (phosphoenolpyruvate-forming), EC 4.2.1.11
   2-Phospho-D-glycerate <=> H2O + Phosphoenolpyruvate  (cytosol)
   Genes: 33959_._145_._peg_._1035 or 33959_._145_._peg_._1036 or 33959_._145_._peg_._1343 or 33959_._145_._peg_._828

5. Salicin 6-phosphate glucohydrolase, EC 3.2.1.86
   H2O + Salicin-6P => beta-D-Glucose 6-phosphate + Saligenin  (cytosol)
   Genes: (33959_._145_._peg_._1088 or 33959_._145_._peg_._1093 or 33959_._145_._peg_._1098 or 33959_._145_._peg_._501 or 33959_._145_._peg_._550 or 33959_._145_._peg_._659) or (33959_._145_._peg_._1088 or 33959_._145_._peg_._1093 or 33959_._145_._peg_._1098 or 33959_._145_._peg_._501 or 33959_._145_._peg_._550 or 33959_._145_._peg_._659)

6. beta-D-Glucose 6-phosphate ketol-isomerase, EC 5.3.1.9
   beta-D-Glucose 6-phosphate <=> D-fructose-6-phosphate  (cytosol)
   Genes: 33959_._145_._peg_._1393

7. alpha-D-Glucose 6-phosphate ketol-isomerase, EC 5.1.3.15, 5.3.1.9
   D-glucose-6-phosphate <=> beta-D-Glucose 6-phosphate  (cytosol)
   Genes: 33959_._145_._peg_._1393

8. D-Glyceraldehyde-3-phosphate:NAD+ oxidoreductase(phosphorylating), EC 1.2.1.12, 1.2.1.59
   NAD + Phosphate + Glyceraldehyde3-phosphate <=> NADH + H+ + 1,3-Bisphospho-D-glycerate  (cytosol)
   Genes: 33959_._145_._peg_._1340

9. ATP:3-phospho-D-glycerate 1-phosphotransferase, EC 2.7.2.3
   ATP + 3-Phosphoglycerate <=> ADP + 1,3-Bisphospho-D-glycerate  (cytosol)
   Genes: 33959_._145_._peg_._1341

10. GTP:oxaloacetate carboxy-lyase (adding GTP;phosphoenolpyruvate-forming), EC 4.1.1.32
   Oxaloacetate + GTP => CO2 + GDP + Phosphoenolpyruvate  (cytosol)
   Genes: 33959_._145_._peg_._1371

11. (S)-Lactate:NAD+ oxidoreductase, EC 1.1.1.27
   NAD + L-Lactate <=> NADH + Pyruvate + H+  (cytosol)
   Genes: (33959_._145_._peg_._1018 or 33959_._145_._peg_._544 or 33959_._145_._peg_._75 or 33959_._145_._peg_._817) or (33959_._145_._peg_._1018 or 33959_._145_._peg_._544 or 33959_._145_._peg_._75 or 33959_._145_._peg_._817)

12. D-glyceraldehyde-3-phosphate aldose-ketose-isomerase, EC 5.3.1.1
   Glyceraldehyde3-phosphate <=> Glycerone-phosphate  (cytosol)
   Genes: 33959_._145_._peg_._1342

13. Arbutin 6-phosphate glucohydrolase, EC 3.2.1.86
   H2O + Arbutin-6P => Quinol + beta-D-Glucose 6-phosphate  (cytosol)
   Genes: (33959_._145_._peg_._1088 or 33959_._145_._peg_._1093 or 33959_._145_._peg_._1098 or 33959_._145_._peg_._501 or 33959_._145_._peg_._550 or 33959_._145_._peg_._659) or (33959_._145_._peg_._1088 or 33959_._145_._peg_._1093 or 33959_._145_._peg_._1098 or 33959_._145_._peg_._501 or 33959_._145_._peg_._550 or 33959_._145_._peg_._659)

14. 2-Phospho-D-glycerate 2,3-phosphomutase, EC 5.4.2.1, 5.4.2.11, 5.4.2.12
   2-Phospho-D-glycerate <=> 3-Phosphoglycerate  (cytosol)
   Genes: 33959_._145_._peg_._1115 or 33959_._145_._peg_._671

15. Ethanol:NAD+ oxidoreductase, EC 1.1.1.1, 1.1.1.71
   NAD + Ethanol <=> NADH + H+ + Acetaldehyde  (cytosol)
   Genes: 33959_._145_._peg_._1270 or 33959_._145_._peg_._1270

16. alpha-D-Glucose 1-phosphate 1,6-phosphomutase, EC 5.4.2.2, 5.4.2.5
   Glucose-1-phosphate <=> D-glucose-6-phosphate  (cytosol)
   Genes: 33959_._145_._peg_._1068

17. D-glucose 1-epimerase, EC 5.1.3.3
   D-Glucose <=> beta-D-Glucose  (cytosol)
   Genes: 33959_._145_._peg_._1329